Pathway: Metabolic pathways - Martelella mediterranea (part 3 of 8)
KEGG pathway mmed01100
Organism: Martelella mediterranea (Prokaryotes > Bacteria > Alphaproteobacteria > Martelella)
Derived from the reference map by orthology, which does not show that the pathway is active here.

## Galactose degradation, Leloir pathway, galactose => alpha-D-glucose-1P (module M00632, complete in this genome)
(1) D-Galactose <=> alpha-D-Galactose (R10619, EC 5.1.3.3). Catalysed by aldose 1-epimerase: mro_1 (Mame_00556), galM (Mame_03671), mro_2 (Mame_04105).
(2) alpha-D-Galactose <=> alpha-D-Galactose 1-phosphate. ATP + alpha-D-Galactose <=> ADP + alpha-D-Galactose 1-phosphate (R01092, EC 2.7.1.6). Catalysed by galactokinase: galK (Mame_04269).
(3) alpha-D-Galactose 1-phosphate + UDP-glucose <=> UDP-alpha-D-galactose + D-Glucose 1-phosphate. UDP-glucose + alpha-D-Galactose 1-phosphate <=> D-Glucose 1-phosphate + UDP-alpha-D-galactose (R00955, EC 2.7.7.12). Catalysed by UDPglucose--hexose-1-phosphate uridylyltransferase: galT (Mame_04268).
(4) UDP-alpha-D-galactose <=> UDP-glucose. UDP-glucose <=> UDP-alpha-D-galactose (R00291, EC 5.1.3.2). Catalysed by UDP-glucose 4-epimerase: Mame_02332, galE_2 (Mame_02416), galE_5 (Mame_04267).

## Leucine biosynthesis, 2-oxoisovalerate => 2-oxoisocaproate (module M00432, complete in this genome)
(1) 3-Methyl-2-oxobutanoic acid + Acetyl-CoA <=> alpha-Isopropylmalate. alpha-Isopropylmalate + CoA <=> Acetyl-CoA + 3-Methyl-2-oxobutanoic acid + H2O (R01213, EC 2.3.3.13). Catalysed by 2-isopropylmalate synthase: leuA_1 (Mame_02646), leuA_2 (Mame_04080).
(2) alpha-Isopropylmalate => (2R,3S)-3-Isopropylmalate. alpha-Isopropylmalate <=> 2-Isopropylmaleate + H2O (R03968, EC 4.2.1.33). Catalysed by 3-isopropylmalate/(R)-2-methylmalate dehydratase large subunit: leuC (Mame_04214); 3-isopropylmalate/(R)-2-methylmalate dehydratase small subunit: leuD (Mame_02081). Then: (2R,3S)-3-Isopropylmalate <=> 2-Isopropylmaleate + H2O (R04001, EC 4.2.1.33). Catalysed by 3-isopropylmalate/(R)-2-methylmalate dehydratase large subunit: leuC; 3-isopropylmalate/(R)-2-methylmalate dehydratase small subunit: leuD.
(3) (2R,3S)-3-Isopropylmalate <=> 4-Methyl-2-oxopentanoate. (2R,3S)-3-Isopropylmalate + NAD+ <=> (2S)-2-Isopropyl-3-oxosuccinate + NADH + H+ (R04426, EC 1.1.1.85). Catalysed by 3-isopropylmalate dehydrogenase: leuB (Mame_02239). Then: 4-Methyl-2-oxopentanoate + CO2 <=> (2S)-2-Isopropyl-3-oxosuccinate (R01652). Non-enzymatic.

## Fatty acid biosynthesis, initiation (module M00082, complete in this genome)
(1) Acetyl-CoA <=> Malonyl-CoA. ATP + Acetyl-CoA + HCO3- <=> ADP + Orthophosphate + Malonyl-CoA (R00742, EC 6.4.1.2). Catalysed by acetyl-CoA carboxylase, biotin carboxylase subunit: accC_1 (Mame_01726), accC_2 (Mame_02444); acetyl-CoA carboxylase carboxyl transferase subunit alpha: accA (Mame_02024); acetyl-CoA carboxylase carboxyl transferase subunit beta: accD (Mame_00712); acetyl-CoA carboxylase biotin carboxyl carrier protein: Mame_01723, accB_1 (Mame_01727), accB_2 (Mame_02445).
(2) Malonyl-CoA <=> Malonyl-[acyl-carrier protein]. Malonyl-CoA + Acyl-carrier protein <=> CoA + Malonyl-[acyl-carrier protein] (R01626, EC 2.3.1.39). Catalysed by [acyl-carrier-protein] S-malonyltransferase: Mame_01543, fabD (Mame_02670).
(3) From the substrate of step 1: Acetyl-CoA <=> Acetyl-[acyl-carrier protein]. Reaction R01624. No gene is listed for this step.
(4) Acetyl-[acyl-carrier protein] + Malonyl-[acyl-carrier protein] <=> Acetoacetyl-[acp]. Reaction R04355 (fabB, fabF_1, fabF_2, fabF_3, fabF_4), as in step 1 of module M00083.
- Alternative to steps 3-4: Acetyl-CoA + Malonyl-[acyl-carrier protein] <=> Acetoacetyl-[acp]. Acetyl-CoA + Malonyl-[acyl-carrier protein] <=> Acetoacetyl-[acp] + CoA + CO2 (R10707, EC 2.3.1.180). Catalysed by 3-oxoacyl-[acyl-carrier-protein] synthase III: fabH (Mame_02003).

## dTDP-L-Rha biosynthesis, Glc-1P => dTDP-L-Rha (module M00793, complete in this genome)
(1) D-Glucose 1-phosphate <=> dTDP-glucose. dTTP + D-Glucose 1-phosphate <=> Diphosphate + dTDP-glucose (R02328, EC 2.7.7.24). Catalysed by glucose-1-phosphate thymidylyltransferase: rmlA1 (Mame_00246).
(2) dTDP-glucose <=> dTDP-4-oxo-6-deoxy-D-glucose. dTDP-glucose <=> dTDP-4-oxo-6-deoxy-D-glucose + H2O (R06513, EC 4.2.1.46). Catalysed by dTDP-glucose 4,6-dehydratase: rffG (Mame_00248).
(3) dTDP-4-oxo-6-deoxy-D-glucose <=> dTDP-4-dehydro-beta-L-rhamnose (R06514, EC 5.1.3.13). Catalysed by dTDP-4-dehydrorhamnose 3,5-epimerase: rfbC (Mame_00249).
(4) dTDP-4-dehydro-beta-L-rhamnose <=> dTDP-L-rhamnose. dTDP-L-rhamnose + NADP+ <=> dTDP-4-dehydro-beta-L-rhamnose + NADPH + H+ (R02777, EC 1.1.1.133). Catalysed by dTDP-4-dehydrorhamnose reductase: rfbD (Mame_00247).

## Glycogen biosynthesis, glucose-1P => glycogen/starch (module M00854, complete in this genome)
(1) D-Glucose 1-phosphate <=> UDP-glucose. Reaction R00289 (gtaB), as in step 3 of module M00549.
(2) UDP-glucose <=> Amylose. Reaction R00292. No gene is listed for this step.
(3) From the substrate of step 1: D-Glucose 1-phosphate <=> ADP-glucose. ATP + D-Glucose 1-phosphate <=> Diphosphate + ADP-glucose (R00948, EC 2.7.7.27). Catalysed by glucose-1-phosphate adenylyltransferase: glgC (Mame_03843).
(4) ADP-glucose <=> Amylose. ADP-glucose + Amylose <=> ADP + Amylose (R02421, EC 2.4.1.21). Catalysed by starch synthase: glgA1 (Mame_03844).
(5) Amylose <=> Starch (R02110, EC 2.4.1.18). Catalysed by 1,4-alpha-glucan branching enzyme: glgB (Mame_03842).

## Lipoic acid biosynthesis, plants and bacteria, octanoyl-ACP => dihydrolipoyl-E2/H (module M00881, complete in this genome)
(1) Octanoyl-[acp] <=> [Lipoyl-carrier protein E2]-N6-octanoyl-L-lysine. Octanoyl-[acp] + Lipoyl-carrier protein E2 <=> [Lipoyl-carrier protein E2]-N6-octanoyl-L-lysine + Acyl-carrier protein (R12427, EC 2.3.1.181). Catalysed by lipoyl(octanoyl) transferase: lipB (Mame_02775).
(2) [Lipoyl-carrier protein E2]-N6-octanoyl-L-lysine <=> Enzyme N6-(dihydrolipoyl)lysine. [Lipoyl-carrier protein E2]-N6-octanoyl-L-lysine + [Fe-S] cluster scaffold protein carrying a [4Fe-4S]2+ cluster + 2 S-Adenosyl-L-methionine + 2 Reduced [2Fe-2S] ferredoxin + 8 H+ <=> Enzyme N6-(dihydrolipoyl)lysine + [Fe-S] cluster scaffold protein + 2 Hydrogen sulfide + 4 Fe2+ + 2 L-Methionine + 2 5'-Deoxyadenosine + 2 Oxidized [2Fe-2S] ferredoxin (R12423, EC 2.8.1.8). Catalysed by lipoyl synthase: lipA (Mame_02765).
(3) From the substrate of step 1: Octanoyl-[acp] <=> [Glycine cleavage system H]-N6-octanoyl-L-lysine. Octanoyl-[acp] + Glycine cleavage system H <=> [Glycine cleavage system H]-N6-octanoyl-L-lysine + Acyl-carrier protein (R12428, EC 2.3.1.181). Catalysed by lipoyl(octanoyl) transferase: lipB.
(4) [Glycine cleavage system H]-N6-octanoyl-L-lysine <=> Dihydrolipoylprotein. [Glycine cleavage system H]-N6-octanoyl-L-lysine + [Fe-S] cluster scaffold protein carrying a [4Fe-4S]2+ cluster + 2 S-Adenosyl-L-methionine + 2 Reduced [2Fe-2S] ferredoxin + 8 H+ <=> Dihydrolipoylprotein + [Fe-S] cluster scaffold protein + 2 Hydrogen sulfide + 4 Fe2+ + 2 L-Methionine + 2 5'-Deoxyadenosine + 2 Oxidized [2Fe-2S] ferredoxin (R12424, EC 2.8.1.8). Catalysed by lipoyl synthase: lipA.

## Guanine ribonucleotide degradation, GMP => Urate (module M00959, complete in this genome)
(1) GMP <=> Guanosine. GMP + H2O <=> Guanosine + Orthophosphate (R01227, EC 3.1.3.5). Catalysed by 5'/3'-nucleotidase: surE; 5'-nucleotidase / UDP-sugar diphosphatase: yfkN_1.
(2) Guanosine <=> Guanine. Guanosine + Orthophosphate <=> Guanine + alpha-D-Ribose 1-phosphate (R02147, EC 2.4.2.1). Catalysed by purine-nucleoside phosphorylase: punA; purine-nucleoside/S-methyl-5'-thioadenosine phosphorylase / adenosine deaminase: yfiH.
(3) Guanine <=> Xanthine. Guanine + H2O <=> Xanthine + Ammonia (R01676, EC 3.5.4.3). Catalysed by guanine deaminase: guaD_1 (Mame_01120).
(4) Xanthine <=> Urate. Reaction R02103 (hcrC, cdhA), as in step 1 of module M00546.

## Thiamine salvage pathway, HMP/HET => TMP (module M00899, complete in this genome)
(1) 5-(2-Hydroxyethyl)-4-methylthiazole <=> 4-Methyl-5-(2-phosphooxyethyl)thiazole. ATP + 5-(2-Hydroxyethyl)-4-methylthiazole <=> ADP + 4-Methyl-5-(2-phosphooxyethyl)thiazole (R04448, EC 2.7.1.50). Catalysed by hydroxyethylthiazole kinase: thiM (Mame_02340).
(2) New starting compound: 4-Amino-5-hydroxymethyl-2-methylpyrimidine <=> 4-Amino-2-methyl-5-(phosphooxymethyl)pyrimidine. ATP + 4-Amino-5-hydroxymethyl-2-methylpyrimidine <=> ADP + 4-Amino-2-methyl-5-(phosphooxymethyl)pyrimidine (R03471, EC 2.7.1.49). Catalysed by hydroxymethylpyrimidine/phosphomethylpyrimidine kinase: thiD (Mame_02338).
(3) 4-Amino-2-methyl-5-(phosphooxymethyl)pyrimidine <=> 4-Amino-5-hydroxymethyl-2-methylpyrimidine diphosphate. ATP + 4-Amino-2-methyl-5-(phosphooxymethyl)pyrimidine <=> ADP + 4-Amino-5-hydroxymethyl-2-methylpyrimidine diphosphate (R04509, EC 2.7.4.7). Catalysed by hydroxymethylpyrimidine/phosphomethylpyrimidine kinase: thiD.
(4) 4-Amino-5-hydroxymethyl-2-methylpyrimidine diphosphate + 4-Methyl-5-(2-phosphooxyethyl)thiazole <=> Thiamin monophosphate. 4-Amino-5-hydroxymethyl-2-methylpyrimidine diphosphate + 4-Methyl-5-(2-phosphooxyethyl)thiazole <=> Diphosphate + Thiamin monophosphate (R03223, EC 2.5.1.3). Catalysed by thiamine-phosphate pyrophosphorylase: thiE (Mame_02339), Mame_03508.

## Serine biosynthesis, glycerate-3P => serine (module M00020, complete in this genome)
(1) 3-Phospho-D-glycerate <=> 3-Phosphonooxypyruvate. 3-Phospho-D-glycerate + NAD+ <=> 3-Phosphonooxypyruvate + NADH + H+ (R01513, EC 1.1.1.95). Catalysed by D-3-phosphoglycerate dehydrogenase / 2-oxoglutarate reductase: serA_2 (Mame_02433).
(2) 3-Phosphonooxypyruvate <=> O-Phospho-L-serine. O-Phospho-L-serine + 2-Oxoglutarate <=> 3-Phosphonooxypyruvate + L-Glutamate (R04173, EC 2.6.1.52). Catalysed by phosphoserine aminotransferase: serC (Mame_02431).
(3) O-Phospho-L-serine <=> L-Serine. O-Phospho-L-serine + H2O <=> L-Serine + Orthophosphate (R00582, EC 3.1.3.3). Catalysed by phosphoserine phosphatase: serB (Mame_02724).

## Proline biosynthesis, glutamate => proline (module M00015, complete in this genome)
(1) L-Glutamate <=> L-Glutamyl 5-phosphate. ATP + L-Glutamate <=> ADP + L-Glutamyl 5-phosphate (R00239, EC 2.7.2.11). Catalysed by glutamate 5-kinase: proB (Mame_01759).
(2) L-Glutamyl 5-phosphate <=> L-Glutamate 5-semialdehyde. L-Glutamate 5-semialdehyde + Orthophosphate + NADP+ <=> L-Glutamyl 5-phosphate + NADPH + H+ (R03313, EC 1.2.1.41). Catalysed by glutamate-5-semialdehyde dehydrogenase: proA_4 (Mame_01758).
(3) L-Glutamate 5-semialdehyde <=> (S)-1-Pyrroline-5-carboxylate. L-Glutamate 5-semialdehyde <=> (S)-1-Pyrroline-5-carboxylate + H2O (R03314). Non-enzymatic.
(4) (S)-1-Pyrroline-5-carboxylate <=> L-Proline. L-Proline + NADP+ <=> (S)-1-Pyrroline-5-carboxylate + NADPH + H+ (R01251, EC 1.5.1.2). Catalysed by pyrroline-5-carboxylate reductase: Mame_00730, proC (Mame_04024).

## Propanoyl-CoA metabolism, propanoyl-CoA => succinyl-CoA (module M00741, complete in this genome)
(1) Propanoyl-CoA <=> (S)-Methylmalonyl-CoA. ATP + Propanoyl-CoA + HCO3- <=> ADP + Orthophosphate + (S)-Methylmalonyl-CoA (R01859, EC 6.4.1.3). Catalysed by propionyl-CoA carboxylase alpha subunit: accA1_2 (Mame_01397); propionyl-CoA carboxylase beta subunit: accD5 (Mame_01400).
(2) (S)-Methylmalonyl-CoA <=> (R)-Methylmalonyl-CoA. (R)-Methylmalonyl-CoA <=> (S)-Methylmalonyl-CoA (R02765, EC 5.1.99.1). Catalysed by methylmalonyl-CoA/ethylmalonyl-CoA epimerase: Mame_01395.
(3) (R)-Methylmalonyl-CoA <=> Succinyl-CoA (R00833, EC 5.4.99.2). Catalysed by methylmalonyl-CoA mutase: scpA_1 (Mame_01396).

## Betaine biosynthesis, choline => betaine (module M00555, complete in this genome)
(1) Choline <=> Betaine aldehyde. Choline + Acceptor <=> Betaine aldehyde + Reduced acceptor (R01025, EC 1.1.99.1). Catalysed by choline dehydrogenase: betA_2 (Mame_00833).
(2) Betaine aldehyde <=> Betaine. Betaine aldehyde + NAD+ + H2O <=> Betaine + NADH + 2 H+ (R02565, EC 1.2.1.8). Catalysed by betaine-aldehyde dehydrogenase: betB_1 (Mame_00834), gbsA_1 (Mame_00849), phdK (Mame_05099). Alternatively: Betaine aldehyde + NADP+ + H2O <=> Betaine + NADPH + 2 H+ (R02566, EC 1.2.1.8). Catalysed by betaine-aldehyde dehydrogenase: betB_1, gbsA_1, phdK.

## Phthalate degradation, phthalate => protocatechuate (module M00623, complete in this genome)
(1) Phthalate <=> cis-4,5-Dihydroxycyclohexa-1(6),2-diene-1,2-dicarboxylate. Phthalate + Oxygen + NADH + H+ <=> cis-4,5-Dihydroxycyclohexa-1(6),2-diene-1,2-dicarboxylate + NAD+ (R03630, EC 1.14.12.7). Catalysed by phthalate 4,5-dioxygenase: pht3 (Mame_05096); phthalate 4,5-dioxygenase reductase component: ophA1 (Mame_05095).
(2) cis-4,5-Dihydroxycyclohexa-1(6),2-diene-1,2-dicarboxylate <=> 4,5-Dihydroxyphthalate. cis-4,5-Dihydroxycyclohexa-1(6),2-diene-1,2-dicarboxylate + NAD+ <=> 4,5-Dihydroxyphthalate + NADH + H+ (R05275, EC 1.3.1.64). Catalysed by phthalate 4,5-cis-dihydrodiol dehydrogenase: pht4 (Mame_05094).
(3) 4,5-Dihydroxyphthalate <=> 3,4-Dihydroxybenzoate. 4,5-Dihydroxyphthalate <=> 3,4-Dihydroxybenzoate + CO2 (R01635, EC 4.1.1.55). Catalysed by 4,5-dihydroxyphthalate decarboxylase: pht5 (Mame_05093).

## Phosphatidylcholine (PC) biosynthesis, PE => PC (module M00091, complete in this genome)
(1) Phosphatidylethanolamine <=> Phosphatidyl-N-methylethanolamine. S-Adenosyl-L-methionine + Phosphatidylethanolamine <=> S-Adenosyl-L-homocysteine + Phosphatidyl-N-methylethanolamine (R02056, EC 2.1.1.17). Catalysed by phosphatidylethanolamine/phosphatidyl-N-methylethanolamine N-methyltransferase: Mame_05212.
(2) Phosphatidyl-N-methylethanolamine <=> Phosphatidyl-N-dimethylethanolamine. S-Adenosyl-L-methionine + Phosphatidyl-N-methylethanolamine <=> S-Adenosyl-L-homocysteine + Phosphatidyl-N-dimethylethanolamine (R03424, EC 2.1.1.71). Catalysed by phosphatidylethanolamine/phosphatidyl-N-methylethanolamine N-methyltransferase: Mame_05212.
(3) Phosphatidyl-N-dimethylethanolamine <=> Phosphatidylcholine. S-Adenosyl-L-methionine + Phosphatidyl-N-dimethylethanolamine <=> S-Adenosyl-L-homocysteine + Phosphatidylcholine (R01320, EC 2.1.1.71). Catalysed by phosphatidylethanolamine/phosphatidyl-N-methylethanolamine N-methyltransferase: Mame_05212.

## Phosphatidylethanolamine (PE) biosynthesis, PA => PS => PE (module M00093, complete in this genome)
(1) Phosphatidate <=> CDP-diacylglycerol. CTP + Phosphatidate <=> Diphosphate + CDP-diacylglycerol (R01799, EC 2.7.7.41). Catalysed by phosphatidate cytidylyltransferase: cdsA_1 (Mame_03176), cdsA_2 (Mame_03700).
(2) CDP-diacylglycerol <=> Phosphatidylserine. CDP-diacylglycerol + L-Serine <=> CMP + Phosphatidylserine (R01800, EC 2.7.8.8). Catalysed by CDP-diacylglycerol---serine O-phosphatidyltransferase: Mame_02640.
(3) Phosphatidylserine <=> Phosphatidylethanolamine. Phosphatidylserine <=> Phosphatidylethanolamine + CO2 (R02055, EC 4.1.1.65). Catalysed by phosphatidylserine decarboxylase: Mame_02641.

## Arginine biosynthesis, ornithine => arginine (module M00844, complete in this genome)
(1) Carbamoyl phosphate + L-Ornithine <=> L-Citrulline. Carbamoyl phosphate + L-Ornithine <=> Orthophosphate + L-Citrulline (R01398, EC 2.1.3.3). Catalysed by ornithine carbamoyltransferase: argF_1 (Mame_00242), argF_2 (Mame_04286).
(2) L-Citrulline + L-Aspartate <=> N-(L-Arginino)succinate. ATP + L-Citrulline + L-Aspartate <=> AMP + Diphosphate + N-(L-Arginino)succinate (R01954, EC 6.3.4.5). Catalysed by argininosuccinate synthase: argG (Mame_00775).
(3) N-(L-Arginino)succinate <=> L-Arginine + Fumarate. N-(L-Arginino)succinate <=> Fumarate + L-Arginine (R01086, EC 4.3.2.1). Catalysed by argininosuccinate lyase: argH1_1 (Mame_02203), argH1_2 (Mame_03299).

## GDP-Man biosynthesis, Fru-6P => GDP-Man (module M01000, complete in this genome)
(1) D-Fructose 6-phosphate <=> D-Mannose 6-phosphate. D-Mannose 6-phosphate <=> D-Fructose 6-phosphate (R00772, EC 5.3.1.8). Catalysed by mannose-1-phosphate guanylyltransferase / mannose-6-phosphate isomerase: algA_2 (Mame_02307).
(2) D-Mannose 6-phosphate <=> D-Mannose 1-phosphate (R01818, EC 5.4.2.8). Catalysed by phosphomannomutase: glmM_1 (Mame_00084).
(3) D-Mannose 1-phosphate <=> GDP-mannose. GTP + D-Mannose 1-phosphate <=> Diphosphate + GDP-mannose (R00885, EC 2.7.7.13). Catalysed by mannose-1-phosphate guanylyltransferase: algA_1 (Mame_00083); mannose-1-phosphate guanylyltransferase / mannose-6-phosphate isomerase: algA_2.

## Cysteine biosynthesis, serine => cysteine (module M00021, complete in this genome)
(1) L-Serine <=> O-Acetyl-L-serine. L-Serine + Acetyl-CoA <=> O-Acetyl-L-serine + CoA (R00586, EC 2.3.1.30). Catalysed by serine O-acetyltransferase: cysE (Mame_03485).
(2) O-Acetyl-L-serine + Hydrogen sulfide <=> L-Cysteine. O-Acetyl-L-serine + Hydrogen sulfide <=> L-Cysteine + Acetate (R00897, EC 2.5.1.47). Catalysed by cysteine synthase: sbnA (Mame_00044), cysK1 (Mame_01049), cbs (Mame_02526).

## Polyamine biosynthesis, arginine => ornithine => putrescine (module M00134, complete in this genome)
(1) L-Arginine <=> L-Ornithine. L-Arginine + H2O <=> L-Ornithine + Urea (R00551, EC 3.5.3.1). Catalysed by arginase: arcA_2 (Mame_00881).
(2) L-Ornithine <=> Putrescine. L-Ornithine <=> Putrescine + CO2 (R00670, EC 4.1.1.17). Catalysed by ornithine decarboxylase: ldc (Mame_01404).

## Glutathione biosynthesis, glutamate => glutathione (module M00118, complete in this genome)
(1) L-Glutamate <=> gamma-L-Glutamyl-L-cysteine. ATP + L-Glutamate + L-Cysteine <=> ADP + Orthophosphate + gamma-L-Glutamyl-L-cysteine (R00894, EC 6.3.2.2). Catalysed by glutamate---cysteine ligase: gshA (Mame_03886).
(2) gamma-L-Glutamyl-L-cysteine <=> Glutathione. ATP + gamma-L-Glutamyl-L-cysteine + Glycine <=> ADP + Orthophosphate + Glutathione (R00497, EC 6.3.2.3). Catalysed by glutathione synthase: gshB (Mame_01458).

## Phosphate acetyltransferase-acetate kinase pathway, acetyl-CoA => acetate (module M00579, complete in this genome)
(1) Acetyl-CoA <=> Acetyl phosphate. Acetyl-CoA + Orthophosphate <=> CoA + Acetyl phosphate (R00230, EC 2.3.1.8). Catalysed by phosphate acetyltransferase: eutD (Mame_02383).
(2) Acetyl phosphate <=> Acetate. ATP + Acetate <=> ADP + Acetyl phosphate (R00315, EC 2.7.2.1). Catalysed by acetate kinase: ackA (Mame_02543).

## CAM (Crassulacean acid metabolism), light (module M00169, complete in this genome)
(1) (S)-Malate <=> Pyruvate + CO2. (S)-Malate + NADP+ <=> Pyruvate + CO2 + NADPH + H+ (R00216, EC 1.1.1.40). Catalysed by malate dehydrogenase (oxaloacetate-decarboxylating)(NADP+): tme (Mame_00562), dme (Mame_01146).
(2) Pyruvate <=> Phosphoenolpyruvate. ATP + Pyruvate + Orthophosphate <=> AMP + Phosphoenolpyruvate + Diphosphate (R00206, EC 2.7.9.1). Catalysed by pyruvate, orthophosphate dikinase: ppdK (Mame_03740).

## Proline degradation, proline => glutamate (module M00970, complete in this genome)
(1) L-Proline <=> (S)-1-Pyrroline-5-carboxylate. L-Proline + Quinone <=> (S)-1-Pyrroline-5-carboxylate + Hydroquinone (R01253, EC 1.5.5.2). Catalysed by RHH-type transcriptional regulator, proline utilization regulon repressor / proline dehydrogenase / delta 1-pyrroline-5-carboxylate dehydrogenase: putA (Mame_02145).
(2) (S)-1-Pyrroline-5-carboxylate <=> L-Glutamate 5-semialdehyde. L-Glutamate 5-semialdehyde <=> (S)-1-Pyrroline-5-carboxylate + H2O (R03314). Non-enzymatic.
(3) L-Glutamate 5-semialdehyde <=> L-Glutamate. L-Glutamate 5-semialdehyde + NADP+ + H2O <=> L-Glutamate + NADPH + H+ (R13148, EC 1.2.1.88). Catalysed by RHH-type transcriptional regulator, proline utilization regulon repressor / proline dehydrogenase / delta 1-pyrroline-5-carboxylate dehydrogenase: putA.

## GDP-L-Fuc biosynthesis, GDP-Man => GDP-L-Fuc (module M01016, complete in this genome)
(1) GDP-mannose <=> GDP-4-dehydro-6-deoxy-D-mannose. GDP-mannose <=> GDP-4-dehydro-6-deoxy-D-mannose + H2O (R00888, EC 4.2.1.47). Catalysed by GDPmannose 4,6-dehydratase: gmd (Mame_03680).
(2) GDP-4-dehydro-6-deoxy-D-mannose <=> GDP-L-fucose. GDP-L-fucose + NADP+ <=> GDP-4-dehydro-6-deoxy-D-mannose + NADPH + H+ (R05692, EC 1.1.1.271). Catalysed by GDP-L-fucose synthase: fcl (Mame_03681).

## UDP-GlcA/GalA biosynthesis, UDP-Glc => UDP-GlcA => UDP-GalA (module M00999, complete in this genome)
(1) UDP-glucose <=> UDP-glucuronate. UDP-glucose + H2O + 2 NAD+ <=> UDP-glucuronate + 2 NADH + 2 H+ (R00286, EC 1.1.1.22). Catalysed by UDPglucose 6-dehydrogenase: ugd (Mame_03165).
(2) UDP-glucuronate <=> UDP-D-galacturonate (R01385, EC 5.1.3.6). Catalysed by UDP-glucuronate 4-epimerase: galE_6 (Mame_04635).

## Reductive pentose phosphate cycle (Calvin cycle) (module M00165, partly present)
(1) CO2 + D-Ribulose 1,5-bisphosphate <=> 3-Phospho-D-glycerate. Reaction R00024. No gene is listed for this step.
(2) 3-Phospho-D-glycerate <=> 3-Phospho-D-glyceroyl phosphate. Reaction R01512 (pgk), as in step 3 of module M00002.
(3) 3-Phospho-D-glyceroyl phosphate <=> D-Glyceraldehyde 3-phosphate. Reaction R01061 (gap), as in step 2 of module M00002.
(4) D-Glyceraldehyde 3-phosphate <=> Glycerone phosphate. Reaction R01015 (tpiA_2), as in step 1 of module M00002.
(5) D-Glyceraldehyde 3-phosphate + Glycerone phosphate <=> D-Fructose 1,6-bisphosphate. D-Fructose 1,6-bisphosphate <=> Glycerone phosphate + D-Glyceraldehyde 3-phosphate (R01068, EC 4.1.2.13). Catalysed by fructose-bisphosphate aldolase, class II: fda (Mame_01960).
(6) D-Fructose 1,6-bisphosphate <=> D-Fructose 6-phosphate. Reaction R00762. No gene is listed for this step.
(7) D-Fructose 6-phosphate + D-Glyceraldehyde 3-phosphate <=> D-Erythrose 4-phosphate + D-Xylulose 5-phosphate. Reaction R01067 (dxs_1, tktB, tkt, dxs_2, tktA), as in step 8 of module M00004.
(8) D-Erythrose 4-phosphate + Glycerone phosphate <=> Sedoheptulose 1,7-bisphosphate. Sedoheptulose 1,7-bisphosphate <=> Glycerone phosphate + D-Erythrose 4-phosphate (R01829, EC 4.1.2.13). Catalysed by fructose-bisphosphate aldolase, class II: fda.
(9) From the product of step 7: D-Erythrose 4-phosphate + D-Fructose 6-phosphate <=> Sedoheptulose 7-phosphate + D-Glyceraldehyde 3-phosphate. Reaction R08575 (tal), as in step 7 of module M00004.
(10) From the product of step 8: Sedoheptulose 1,7-bisphosphate <=> Sedoheptulose 7-phosphate. Reaction R01845. No gene is listed for this step.
(11) Sedoheptulose 7-phosphate + D-Glyceraldehyde 3-phosphate <=> D-Ribose 5-phosphate + D-Xylulose 5-phosphate. Reaction R01641 (dxs_1, tktB, tkt, dxs_2, tktA), as in step 6 of module M00004.
(12) D-Ribose 5-phosphate <=> D-Ribulose 5-phosphate. Reaction R01056 (rpiA), as in step 5 of module M00004.
(13) From the product of step 11: D-Xylulose 5-phosphate <=> D-Ribulose 5-phosphate. Reaction R01529 (rpe), as in step 4 of module M00004.
(14) D-Ribulose 5-phosphate <=> D-Ribulose 1,5-bisphosphate. Reaction R01523. No gene is listed for this step.

## KDO2-lipid A biosynthesis, Raetz pathway, LpxL-LpxM type (module M00060, partly present)
(1) UDP-N-acetyl-alpha-D-glucosamine <=> UDP-3-O-(3-hydroxytetradecanoyl)-N-acetylglucosamine. (3R)-3-Hydroxytetradecanoyl-[acyl-carrier protein] + UDP-N-acetyl-alpha-D-glucosamine <=> Acyl-carrier protein + UDP-3-O-(3-hydroxytetradecanoyl)-N-acetylglucosamine (R04567, EC 2.3.1.129). Catalysed by UDP-N-acetylglucosamine acyltransferase: lpxA (Mame_03171).
(2) UDP-3-O-(3-hydroxytetradecanoyl)-N-acetylglucosamine <=> UDP-3-O-(3-hydroxytetradecanoyl)-D-glucosamine. UDP-3-O-(3-hydroxytetradecanoyl)-N-acetylglucosamine + H2O <=> UDP-3-O-(3-hydroxytetradecanoyl)-D-glucosamine + Acetate (R04587, EC 3.5.1.108). Catalysed by UDP-3-O-[3-hydroxymyristoyl] N-acetylglucosamine deacetylase: lpxC (Mame_02482).
(3) UDP-3-O-(3-hydroxytetradecanoyl)-D-glucosamine <=> UDP-2,3-bis(3-hydroxytetradecanoyl)glucosamine. UDP-3-O-(3-hydroxytetradecanoyl)-D-glucosamine + (3R)-3-Hydroxytetradecanoyl-[acyl-carrier protein] <=> UDP-2,3-bis(3-hydroxytetradecanoyl)glucosamine + Acyl-carrier protein (R04550, EC 2.3.1.191). Catalysed by UDP-3-O-[3-hydroxymyristoyl] glucosamine N-acyltransferase: lpxD (Mame_03173).
(4) UDP-2,3-bis(3-hydroxytetradecanoyl)glucosamine <=> Lipid X. UDP-2,3-bis(3-hydroxytetradecanoyl)glucosamine + H2O <=> UMP + Lipid X (R04549, EC 3.6.1.54). Catalysed by UDP-2,3-diacylglucosamine hydrolase: Mame_03170.
(5) UDP-2,3-bis(3-hydroxytetradecanoyl)glucosamine + Lipid X <=> Lipid A disaccharide. UDP-2,3-bis(3-hydroxytetradecanoyl)glucosamine + Lipid X <=> UDP + Lipid A disaccharide (R04606, EC 2.4.1.182). Catalysed by lipid-A-disaccharide synthase: lpxB (Mame_03169).
(6) Lipid A disaccharide <=> 2,3,2'3'-Tetrakis(3-hydroxytetradecanoyl)-D-glucosaminyl-1,6-beta-D-glucosamine 1,4'-bisphosphate. ATP + Lipid A disaccharide <=> ADP + 2,3,2'3'-Tetrakis(3-hydroxytetradecanoyl)-D-glucosaminyl-1,6-beta-D-glucosamine 1,4'-bisphosphate (R04657, EC 2.7.1.130). Catalysed by tetraacyldisaccharide 4'-kinase: lpxK (Mame_01221).
(7) 2,3,2'3'-Tetrakis(3-hydroxytetradecanoyl)-D-glucosaminyl-1,6-beta-D-glucosamine 1,4'-bisphosphate <=> 3-Deoxy-D-manno-octulosonyl-lipid IV(A). 2,3,2'3'-Tetrakis(3-hydroxytetradecanoyl)-D-glucosaminyl-1,6-beta-D-glucosamine 1,4'-bisphosphate + CMP-3-deoxy-D-manno-octulosonate <=> 3-Deoxy-D-manno-octulosonyl-lipid IV(A) + CMP (R04658, EC 2.4.99.12). Catalysed by 3-deoxy-D-manno-octulosonic-acid transferase: waaA (Mame_01220).
(8) 3-Deoxy-D-manno-octulosonyl-lipid IV(A) <=> KDO2-lipid IVA. 3-Deoxy-D-manno-octulosonyl-lipid IV(A) + CMP-3-deoxy-D-manno-octulosonate <=> KDO2-lipid IVA + CMP (R05074, EC 2.4.99.13). Catalysed by 3-deoxy-D-manno-octulosonic-acid transferase: waaA.
(9) KDO2-lipid IVA <=> Lauroyl-KDO2-lipid IV(A). Dodecanoyl-[acyl-carrier protein] + KDO2-lipid IVA <=> Lauroyl-KDO2-lipid IV(A) + Acyl-carrier protein (R05146, EC 2.3.1.241). Catalysed by Kdo2-lipid IVA lauroyltransferase/acyltransferase: Mame_02809.
(10) Lauroyl-KDO2-lipid IV(A) <=> KDO2-lipid A. Reaction R05075. No gene is listed for this step.

## Methionine biosynthesis, aspartate => homoserine => methionine (module M00017, partly present)
(1) L-Aspartate <=> 4-Phospho-L-aspartate. Reaction R00480 (lysC), as in step 1 of module M00016.
(2) 4-Phospho-L-aspartate <=> L-Aspartate 4-semialdehyde. Reaction R02291 (asd2), as in step 2 of module M00016.
(3) L-Aspartate 4-semialdehyde <=> L-Homoserine. Reaction R01773 (hom), as in step 3 of module M00018. Alternatively: Reaction R01775 (hom), as in step 3 of module M00018.
(4) L-Homoserine <=> O-Succinyl-L-homoserine. Succinyl-CoA + L-Homoserine <=> CoA + O-Succinyl-L-homoserine (R01777, EC 2.3.1.46). Catalysed by homoserine O-succinyltransferase/O-acetyltransferase: metA (Mame_04104).
(5) O-Succinyl-L-homoserine <=> L-Cystathionine. Reaction R03260. No gene is listed for this step.
(6) From the product of step 3: L-Homoserine <=> O-Phospho-L-homoserine. Reaction R01771 (thrB), as in step 4 of module M00018.
(7) O-Phospho-L-homoserine <=> L-Cystathionine. Reaction R13363. No gene is listed for this step.
(8) L-Cystathionine <=> L-Homocysteine. L-Cystathionine + H2O <=> L-Homocysteine + Ammonia + Pyruvate (R01286, EC 4.4.1.13). Catalysed by cysteine-S-conjugate beta-lyase: metC_1 (Mame_00161), metC_2 (Mame_03490).
(9) L-Homocysteine <=> L-Methionine. 5-Methyltetrahydrofolate + L-Homocysteine <=> Tetrahydrofolate + L-Methionine (R00946, EC 2.1.1.13). Catalysed by 5-methyltetrahydrofolate--homocysteine methyltransferase: metH (Mame_03317). Alternatively: 5-Methyltetrahydropteroyltri-L-glutamate + L-Homocysteine <=> Tetrahydropteroyltri-L-glutamate + L-Methionine (R04405, EC 2.1.1.14). Catalysed by 5-methyltetrahydropteroyltriglutamate--homocysteine methyltransferase: xecA1 (Mame_00048).

## Heme biosynthesis, plants and bacteria, glutamate => heme (module M00121, partly present)
(1) L-Glutamate <=> L-Glutamyl-tRNA(Glu). tRNA(Glu) + L-Glutamate + ATP <=> L-Glutamyl-tRNA(Glu) + Diphosphate + AMP (R05578, EC 6.1.1.17). Catalysed by glutamyl-tRNA synthetase: gltX_2 (Mame_04280).
(2) L-Glutamyl-tRNA(Glu) <=> (S)-4-Amino-5-oxopentanoate. Reaction R04109. No gene is listed for this step.
(3) (S)-4-Amino-5-oxopentanoate <=> 5-Aminolevulinate. Reaction R02272. No gene is listed for this step.
(4) 5-Aminolevulinate <=> Porphobilinogen. 2 5-Aminolevulinate <=> Porphobilinogen + 2 H2O (R00036, EC 4.2.1.24). Catalysed by porphobilinogen synthase: hemB (Mame_03612).
(5) Porphobilinogen <=> Hydroxymethylbilane. 4 Porphobilinogen + H2O <=> Hydroxymethylbilane + 4 Ammonia (R00084, EC 2.5.1.61). Catalysed by hydroxymethylbilane synthase: hemC (Mame_01991).
(6) Hydroxymethylbilane <=> Uroporphyrinogen III. Hydroxymethylbilane <=> Uroporphyrinogen III + H2O (R03165, EC 4.2.1.75). Catalysed by uroporphyrinogen-III synthase: Mame_01990.
(7) Uroporphyrinogen III <=> Coproporphyrinogen III. Uroporphyrinogen III <=> Coproporphyrinogen III + 4 CO2 (R03197, EC 4.1.1.37). Catalysed by uroporphyrinogen decarboxylase: hemE (Mame_00750).
(8) Coproporphyrinogen III <=> Protoporphyrinogen IX. Coproporphyrinogen III + Oxygen <=> Protoporphyrinogen IX + 2 CO2 + 2 H2O (R03220, EC 1.3.3.3). Catalysed by coproporphyrinogen III oxidase: hemF (Mame_04065). Alternatively: Coproporphyrinogen III + 2 S-Adenosyl-L-methionine <=> Protoporphyrinogen IX + 2 CO2 + 2 L-Methionine + 2 5'-Deoxyadenosine (R06895, EC 1.3.98.3). Catalysed by oxygen-independent coproporphyrinogen III oxidase: hemN_1 (Mame_02803).
(9) Protoporphyrinogen IX <=> Protoporphyrin. Protoporphyrinogen IX + 3 Acceptor <=> Protoporphyrin + 3 Reduced acceptor (R12605, EC 1.3.99.-). Catalysed by protoporphyrinogen IX oxidase: Mame_00749.
(10) Protoporphyrin <=> Heme. Protoporphyrin + Fe2+ <=> Heme + 2 H+ (R00310, EC 4.98.1.1). Catalysed by protoporphyrin/coproporphyrin ferrochelatase: hemH (Mame_00860).

## Riboflavin biosynthesis, plants and bacteria, GTP => riboflavin/FMN/FAD (module M00125, partly present)
(1) GTP <=> 2,5-Diamino-6-(5-phospho-D-ribosylamino)pyrimidin-4(3H)-one. GTP + 4 H2O <=> Formate + 2,5-Diamino-6-(5-phospho-D-ribosylamino)pyrimidin-4(3H)-one + 2 Orthophosphate (R00425, EC 3.5.4.25). Catalysed by GTP cyclohydrolase II: ribA (Mame_03147); 3,4-dihydroxy 2-butanone 4-phosphate synthase / GTP cyclohydrolase II: ribBA (Mame_04126).
(2) 2,5-Diamino-6-(5-phospho-D-ribosylamino)pyrimidin-4(3H)-one <=> 5-Amino-6-(5'-phosphoribosylamino)uracil. 2,5-Diamino-6-(5-phospho-D-ribosylamino)pyrimidin-4(3H)-one + H2O <=> 5-Amino-6-(5'-phosphoribosylamino)uracil + Ammonia (R03459, EC 3.5.4.26). Catalysed by diaminohydroxyphosphoribosylaminopyrimidine deaminase / 5-amino-6-(5-phosphoribosylamino)uracil reductase: ribD_2 (Mame_04127).
(3) 5-Amino-6-(5'-phosphoribosylamino)uracil <=> 5-Amino-6-(5'-phospho-D-ribitylamino)uracil. 5-Amino-6-(5'-phospho-D-ribitylamino)uracil + NADP+ <=> 5-Amino-6-(5'-phosphoribosylamino)uracil + NADPH + H+ (R03458, EC 1.1.1.193). Catalysed by diaminohydroxyphosphoribosylaminopyrimidine deaminase / 5-amino-6-(5-phosphoribosylamino)uracil reductase: ribD_2.
(4) 5-Amino-6-(5'-phospho-D-ribitylamino)uracil <=> 5-Amino-6-(1-D-ribitylamino)uracil. Reaction R07280. No gene is listed for this step.
(5) New starting compound: D-Ribulose 5-phosphate <=> L-3,4-Dihydroxybutan-2-one 4-phosphate. D-Ribulose 5-phosphate <=> L-3,4-Dihydroxybutan-2-one 4-phosphate + Formate (R07281, EC 4.1.99.12). Catalysed by 3,4-dihydroxy 2-butanone 4-phosphate synthase / GTP cyclohydrolase II: ribBA.
(6) 5-Amino-6-(1-D-ribitylamino)uracil + L-3,4-Dihydroxybutan-2-one 4-phosphate <=> 6,7-Dimethyl-8-(D-ribityl)lumazine. 5-Amino-6-(1-D-ribitylamino)uracil + L-3,4-Dihydroxybutan-2-one 4-phosphate <=> 6,7-Dimethyl-8-(D-ribityl)lumazine + 2 H2O + Orthophosphate (R04457, EC 2.5.1.78). Catalysed by 6,7-dimethyl-8-ribityllumazine synthase: ribH (Mame_04125).
(7) 6,7-Dimethyl-8-(D-ribityl)lumazine <=> Riboflavin. 2 6,7-Dimethyl-8-(D-ribityl)lumazine <=> Riboflavin + 5-Amino-6-(1-D-ribitylamino)uracil (R00066, EC 2.5.1.9). Catalysed by riboflavin synthase: ribC (Mame_00772).
(8) Riboflavin <=> FMN. ATP + Riboflavin <=> ADP + FMN (R00549, EC 2.7.1.26). Catalysed by riboflavin kinase / FMN adenylyltransferase: ribF (Mame_03869).
(9) FMN <=> FAD. ATP + FMN <=> Diphosphate + FAD (R00161, EC 2.7.7.2). Catalysed by riboflavin kinase / FMN adenylyltransferase: ribF.

## C5 isoprenoid biosynthesis, non-mevalonate pathway (module M00096, partly present)
(1) D-Glyceraldehyde 3-phosphate + Pyruvate <=> 1-Deoxy-D-xylulose 5-phosphate. Pyruvate + D-Glyceraldehyde 3-phosphate <=> 1-Deoxy-D-xylulose 5-phosphate + CO2 (R05636, EC 2.2.1.7). Catalysed by 1-deoxy-D-xylulose-5-phosphate synthase: dxs_3 (Mame_03800).
(2) 1-Deoxy-D-xylulose 5-phosphate <=> 2-C-Methyl-D-erythritol 4-phosphate. 2-C-Methyl-D-erythritol 4-phosphate + NADP+ <=> 1-Deoxy-D-xylulose 5-phosphate + NADPH + H+ (R05688, EC 1.1.1.267). Catalysed by 1-deoxy-D-xylulose-5-phosphate reductoisomerase: dxr (Mame_01041).
(3) 2-C-Methyl-D-erythritol 4-phosphate <=> 4-(Cytidine 5'-diphospho)-2-C-methyl-D-erythritol. 2-C-Methyl-D-erythritol 4-phosphate + CTP <=> 4-(Cytidine 5'-diphospho)-2-C-methyl-D-erythritol + Diphosphate (R05633, EC 2.7.7.60). Catalysed by 2-C-methyl-D-erythritol 4-phosphate cytidylyltransferase / 2-C-methyl-D-erythritol 2,4-cyclodiphosphate synthase: ispDF (Mame_02951).
(4) 4-(Cytidine 5'-diphospho)-2-C-methyl-D-erythritol <=> 2-Phospho-4-(cytidine 5'-diphospho)-2-C-methyl-D-erythritol. 4-(Cytidine 5'-diphospho)-2-C-methyl-D-erythritol + ATP <=> 2-Phospho-4-(cytidine 5'-diphospho)-2-C-methyl-D-erythritol + ADP (R05634, EC 2.7.1.148). Catalysed by 4-diphosphocytidyl-2-C-methyl-D-erythritol kinase: ispE (Mame_02159).
